P3_A8 (Mvgnu/glyclact): Membrane Lipid Metabolism
Organism: an organism or community that the file does not name
31 reactions and 13 genes.
The model file names no subsystems; reactions are grouped by the subsystem or pathway that their identifiers have in BiGG, VMH, KEGG or MetaCyc, so a group may be only a fragment of its pathway.

1. 3-ketoacyl-CoA thiolase
   3-Oxooctanoyl-CoA + CoA => Acetyl-CoA + Hexanoyl-CoA (n-C6:0CoA)  (cytosol)

2. Acetyl-CoA C-acetyltransferase, EC 2.3.1.9
   2 Acetyl-CoA <=> Acetoacetyl-CoA + CoA  (cytosol)
   Rhea 21036, 21037; KEGG R00238; MetaNetX MNXR95194

3. 3-hydroxyacyl-CoA dehydrogenase (acetoacetyl-CoA), EC 1.1.1.35
   Acetoacetyl-CoA + H+ + NADH <=> (S)-3-Hydroxybutanoyl-CoA + NAD+  (cytosol)
   Genes: LAMEPOGC_04247
   Rhea 30799, 30800; KEGG R01975; MetaNetX MNXR100541

4. 3-hydroxyacyl-CoA dehydrogenase (acetoacetyl-CoA), EC 1.1.1.35
   (S)-3-Hydroxybutanoyl-CoA + NAD+ => Acetoacetyl-CoA + H+ + NADH  (cytosol)
   Genes: LAMEPOGC_00785
   Rhea 30799, 30800; KEGG R01975; MetaNetX MNXR100541

5. Acetyl-CoA C-acyltransferase (butanoyl-CoA) (r), EC 2.3.1.16, 2.3.1.9
   Acetyl-CoA + Butanoyl-CoA <=> 3-Oxohexanoyl-CoA + CoA  (cytosol)
   Rhea 31111, 31112; KEGG R01177; MetaNetX MNXR95196

6. 3-hydroxyacyl-CoA dehydrogenase (3-oxohexanoyl-CoA), EC 1.1.1.211, 1.1.1.35
   3-Oxohexanoyl-CoA + H+ + NADH <=> (S)-3-Hydroxyhexanoyl-CoA + NAD+  (cytosol)
   Genes: LAMEPOGC_04247
   Rhea 31143, 31144; KEGG R04748; MetaNetX MNXR100543

7. 3-hydroxyacyl-CoA dehydratase (3-hydroxyhexanoyl-CoA), EC 4.2.1.17, 4.2.1.74
   (S)-3-Hydroxyhexanoyl-CoA <=> H2O + Trans-Hex-2-enoyl-CoA  (cytosol)
   Rhea 30547, 30548; KEGG R04749; MetaNetX MNXR97886

8. Acyl-CoA dehydrogenase (hexanoyl-CoA), EC 1.3.99.3
   FAD + Hexanoyl-CoA (n-C6:0CoA) <=> FADH2 + Trans-Hex-2-enoyl-CoA  (cytosol)
   Genes: LAMEPOGC_02285
   MetaNetX MNXR95303

9. Acetyl-CoA carboxylase, EC 6.4.1.2
   Acetyl-CoA + ATP + Bicarbonate => ADP + H+ + Malonyl CoA + Phosphate  (cytosol)
   Genes: LAMEPOGC_00413 or LAMEPOGC_00414 or (LAMEPOGC_00413 and LAMEPOGC_00414 and LAMEPOGC_04494) or (LAMEPOGC_00413 and LAMEPOGC_00414 and LAMEPOGC_00773 and LAMEPOGC_04493 and LAMEPOGC_04494)
   Rhea 11308, 11309; KEGG R00742; MetaNetX MNXR95219

10. Malonyl-CoA-ACP transacylase, EC 2.3.1.-, 2.3.1.0, 2.3.1.39, 2.3.1.85, 2.3.1.86
   Acyl carrier protein + Malonyl CoA <=> CoA + Malonyl-[acyl-carrier protein]  (cytosol)
   Genes: LAMEPOGC_00690 or LAMEPOGC_00940 or LAMEPOGC_05571 or (LAMEPOGC_00690 and LAMEPOGC_00940) or (LAMEPOGC_00690 and LAMEPOGC_04243)
   KEGG R01626; MetaNetX MNXR101421

11. Acetyl-CoA C-acyltransferase (3-oxovaleryl-CoA)
   Acetyl-CoA + Propanoyl-CoA <=> 3-Ocopentanoyl-CoA + CoA  (cytosol)
   MetaNetX MNXR105195

12. 3-hydroxyacyl-CoA dehydrogenase (3-hydroxyacyl-CoA dehydrogenase (3-oxovaleryl-CoA))
   3-Ocopentanoyl-CoA + H+ + NADH <=> 3-Hydroxypentoyl-CoA + NAD+  (cytosol)
   Genes: LAMEPOGC_04247
   MetaNetX MNXR100745

13. 3-hydroxyacyl-CoA dehydratase (3-hydroxypentanoyl-CoA)
   3-Hydroxypentoyl-CoA <=> H2O + Pent-2-enoyl-CoA  (cytosol)
   MetaNetX MNXR105198

14. Acyl-CoA dehydrogenase (octanoyl-CoA), EC 1.3.3.6, 1.3.8.7, 1.3.8.8, 1.3.99.-, 1.3.99.3
   FAD + Octanoyl-CoA (n-C8:0CoA) <=> FADH2 + Trans-Oct-2-enoyl-CoA  (cytosol)
   Genes: LAMEPOGC_02285
   Rhea 30943, 30944; KEGG R03777; MetaNetX MNXR95304

15. 3-hydroxyacyl-CoA dehydratase (3-hydroxyoctanoyl-CoA), EC 4.2.1.17, 4.2.1.74
   (S)-3-Hydroxyoctanoyl-CoA <=> H2O + Trans-Oct-2-enoyl-CoA  (cytosol)
   Rhea 31199, 31200; KEGG R04746; MetaNetX MNXR97888

16. Acyl-CoA dehydrogenase (decanoyl-CoA), EC 1.3.99.3
   Decanoyl-CoA (n-C10:0CoA) + FAD <=> Trans-Dec-2-enoyl-CoA + FADH2  (cytosol)
   Genes: LAMEPOGC_02285
   MetaNetX MNXR95298

17. Acyl-CoA dehydrogenase (dodecanoyl-CoA), EC 1.3.3.6, 1.3.8.7, 1.3.8.8, 1.3.99.-, 1.3.99.3
   Dodecanoyl-CoA (n-C12:0CoA) + FAD <=> Trans-Dodec-2-enoyl-CoA + FADH2  (cytosol)
   Genes: LAMEPOGC_02285
   Rhea 31039, 31040; KEGG R03857; MetaNetX MNXR95299

18. Acyl-CoA dehydrogenase (tetradecanoyl-CoA), EC 1.3.3.6, 1.3.8.7, 1.3.8.8, 1.3.8.9, 1.3.99.-, 1.3.99.3
   FAD + Tetradecanoyl-CoA (n-C14:0CoA) <=> FADH2 + Trans-Tetradec-2-enoyl-CoA  (cytosol)
   Genes: LAMEPOGC_02285
   Rhea 28358, 28359; KEGG R03990; MetaNetX MNXR95300

19. 3-cis-2-trans-enoyl-CoA isomerase, EC 5.3.3.8
   Tetradecenoyl-CoA (n-C14:1CoA) <=> Trans-Tetradec-2-enoyl-CoA  (cytosol)
   MetaNetX MNXR96940

20. 3-hydroxyacyl-CoA dehydratase (3-hydroxytetradecanoyl-CoA), EC 4.2.1.17, 4.2.1.74
   (S)-3-Hydroxytetradecanoyl-CoA <=> H2O + Trans-Tetradec-2-enoyl-CoA  (cytosol)
   Rhea 31171, 31172; KEGG R04740; MetaNetX MNXR97891

21. Acyl-CoA dehydrogenase (hexadecanoyl-CoA), EC 1.3.3.6, 1.3.8.7, 1.3.8.8, 1.3.8.9, 1.3.99.-, 1.3.99.3
   FAD + Palmitoyl-CoA (n-C16:0CoA) <=> FADH2 + Trans-Hexadec-2-enoyl-CoA  (cytosol)
   Genes: LAMEPOGC_02285
   Rhea 30747, 30748; KEGG R01279; MetaNetX MNXR95301

22. Acyl-CoA dehydrogenase (octadecanoyl-CoA)
   FAD + Stearoyl-CoA (n-C18:0CoA) <=> FADH2 + Trans-Octadec-2-enoyl-CoA  (cytosol)
   Genes: LAMEPOGC_02285
   Rhea 40843, 40844; MetaNetX MNXR95317

23. 3-cis-2-trans-enoyl-CoA isomerase, EC 5.3.3.8
   Octadecenoyl-CoA (n-C18:1CoA) <=> Trans-Octadec-2-enoyl-CoA  (cytosol)
   MetaNetX MNXR96942

24. 3-hydroxyacyl-CoA dehydrogenase (3-oxooctanoyl-CoA), EC 1.1.1.211, 1.1.1.35
   3-Oxooctanoyl-CoA + H+ + NADH <=> (S)-3-Hydroxyoctanoyl-CoA + NAD+  (cytosol)
   Genes: LAMEPOGC_04247
   Rhea 31195, 31196; KEGG R04745; MetaNetX MNXR100544

25. 3-hydroxyacyl-CoA dehydrogenase (3-oxodecanoyl-CoA), EC 1.1.1.211, 1.1.1.35
   3-Oxodecanoyl-CoA + H+ + NADH <=> (S)-3-Hydroxydecanoyl-CoA + NAD+  (cytosol)
   Genes: LAMEPOGC_04247
   Rhea 31187, 31188; KEGG R04743; MetaNetX MNXR100545

26. 3-hydroxyacyl-CoA dehydrogenase (3-oxododecanoyl-CoA), EC 1.1.1.211, 1.1.1.35
   3-Oxododecanoyl-CoA + H+ + NADH <=> (S)-3-Hydroxydodecanoyl-CoA + NAD+  (cytosol)
   Genes: LAMEPOGC_04247
   Rhea 31179, 31180; KEGG R04741; MetaNetX MNXR100546

27. 3-hydroxyacyl-CoA dehydrogenase (3-oxotetradecanoyl-CoA), EC 1.1.1.211, 1.1.1.35
   3-Oxotetradecanoyl-CoA + H+ + NADH <=> (S)-3-Hydroxytetradecanoyl-CoA + NAD+  (cytosol)
   Genes: LAMEPOGC_04247
   Rhea 31167, 31168; KEGG R04739; MetaNetX MNXR100547

28. 3-hydroxyacyl-CoA dehydrogenase (3-oxohexadecanoyl-CoA), EC 1.1.1.211, 1.1.1.35
   3-Oxohexadecanoyl-CoA + H+ + NADH <=> (S)-3-Hydroxyhexadecanoyl-CoA + NAD+  (cytosol)
   Genes: LAMEPOGC_04247
   Rhea 31159, 31160; KEGG R04737; MetaNetX MNXR100548

29. 3-hydroxyacyl-CoA dehydrogenase (3-oxooctadecanoyl-CoA), peroxisomal, EC 1.1.1.35
   3-Oxooctadecanoyl-CoA + H+ + NADH <=> (S)-3-Hydroxyoctadecanoyl-CoA + NAD+  (cytosol)
   Genes: LAMEPOGC_04247
   MetaNetX MNXR100549

30. Acyl-CoA dehydrogenase (butanoyl-CoA), EC 1.3.3.6, 1.3.8.1, 1.3.8.7, 1.3.99.-, 1.3.99.3
   Butanoyl-CoA + FAD => Crotonoyl-CoA + FADH2  (cytosol)
   Genes: LAMEPOGC_02285
   Rhea 24004, 24005; KEGG R01175; MetaNetX MNXR95302

31. Acyl-CoA dehydrogenase (butanoyl-CoA)
   Crotonoyl-CoA + FADH2 => Butanoyl-CoA + FAD  (cytosol)
   Genes: LAMEPOGC_04245

Genes: LAMEPOGC_00413, LAMEPOGC_00414, LAMEPOGC_04494, LAMEPOGC_00773, LAMEPOGC_04493, LAMEPOGC_02285, LAMEPOGC_04245, LAMEPOGC_04247, LAMEPOGC_00785, LAMEPOGC_00690, LAMEPOGC_00940, LAMEPOGC_05571, LAMEPOGC_04243